SRR22360827_bin.14 (ParkinsonLab/Chicken_microbiome): One carbon pool by folate
Organism: an organism or community that the file does not name
3 reactions.
The model file names no subsystems; reactions are grouped by the subsystem or pathway that their identifiers have in BiGG, VMH, KEGG or MetaCyc, so a group may be only a fragment of its pathway.

1. 5,6,7,8-Tetrahydrofolate:NAD+ oxidoreductase (rxn00684_c0), EC 1.5.1.3, 1.5.1.4
   NAD + Tetrahydrofolate <-> H+ + NADH + Dihydrofolate  (cytosol)

2. 5,10-methylenetetrahydrofolate:NADP+ oxidoreductase (rxn00907_c0), EC 1.5.1.5
   NADP + 5-10-Methylenetetrahydrofolate <-> NADPH + 5-10-Methenyltetrahydrofolate  (cytosol)

3. 5,10-Methenyltetrahydrofolate 5-hydrolase(decyclizing) (rxn01211_c0), EC 3.5.4.9
   H2O + 5-10-Methenyltetrahydrofolate <-> H+ + 10-Formyltetrahydrofolate  (cytosol)